# Valine, leucine and isoleucine degradation - Streptococcus agalactiae ILRI005
KEGG pathway sagi00280
Organism: Streptococcus agalactiae ILRI005 (Prokaryotes > Bacteria > Bacilli > Streptococcus)
Projected from a reference pathway through KEGG orthologs, so not all of it need apply to this organism.
Class: Metabolism > Amino acid metabolism

Reactions:
  L-Leucine <=> 4-Methyl-2-oxopentanoate. L-Leucine + 2-Oxoglutarate <=> 4-Methyl-2-oxopentanoate + L-Glutamate (R01090, EC 2.6.1.42). Catalysed by branched-chain amino acid aminotransferase: MSA_12700.
  Enzyme N6-(dihydrolipoyl)lysine => Enzyme N6-(lipoyl)lysine. Enzyme N6-(dihydrolipoyl)lysine + NAD+ <=> Enzyme N6-(lipoyl)lysine + NADH + H+ (R07618, EC 1.8.1.4). Catalysed by dihydrolipoyl dehydrogenase: MSA_10290.
  (2S,3S)-3-Hydroxy-2-methylbutanoyl-CoA <=> 2-Methylacetoacetyl-CoA. (2S,3S)-3-Hydroxy-2-methylbutanoyl-CoA + NAD+ <=> 2-Methylacetoacetyl-CoA + NADH + H+ (R04203, EC 1.1.1.35). Catalysed by 3-hydroxyacyl-CoA dehydrogenase: 3-hydroxybutyryl-CoA dehydrogenase (MSA_17980).
  Acetyl-CoA <=> Acetoacetyl-CoA. 2 Acetyl-CoA <=> CoA + Acetoacetyl-CoA (R00238, EC 2.3.1.9). Catalysed by acetyl-CoA C-acetyltransferase: MSA_5710.
  Acetyl-CoA + Acetoacetyl-CoA => (S)-3-Hydroxy-3-methylglutaryl-CoA. (S)-3-Hydroxy-3-methylglutaryl-CoA + CoA <=> Acetyl-CoA + H2O + Acetoacetyl-CoA (R01978, EC 2.3.3.10). Catalysed by hydroxymethylglutaryl-CoA synthase: MSA_14370.
  L-Valine <=> 3-Methyl-2-oxobutanoic acid. L-Valine + 2-Oxoglutarate <=> 3-Methyl-2-oxobutanoic acid + L-Glutamate (R01214, EC 2.6.1.42). Catalysed by branched-chain amino acid aminotransferase: MSA_12700.
  L-Isoleucine <=> (S)-3-Methyl-2-oxopentanoic acid. L-Isoleucine + 2-Oxoglutarate <=> (S)-3-Methyl-2-oxopentanoic acid + L-Glutamate (R02199, EC 2.6.1.42). Catalysed by branched-chain amino acid aminotransferase: MSA_12700.

Compounds on the reference map, across all species:
Acetyl-CoA; Thiamin diphosphate; Succinyl-CoA; Propanoyl-CoA; L-Leucine; 3-Methyl-2-oxobutanoic acid; Acetoacetate; L-Valine; 4-Methyl-2-oxopentanoate; Acetoacetyl-CoA; 2-Methyl-3-oxopropanoate; (S)-3-Hydroxy-3-methylglutaryl-CoA; L-Isoleucine; 2-Methylpropanoyl-CoA; (S)-3-Methyl-2-oxopentanoic acid; (S)-Methylmalonyl-CoA; (R)-3-Amino-2-methylpropanoate; (R)-Methylmalonyl-CoA; Methylmalonate; 3-Methylbutanoyl-CoA; 3-Methylcrotonyl-CoA; 3-Methylglutaconyl-CoA; L-3-Aminoisobutanoate; 2-Methylacetoacetyl-CoA; 2-Methylbut-2-enoyl-CoA; 2-Methylprop-2-enoyl-CoA; (2S,3S)-3-Hydroxy-2-methylbutanoyl-CoA; Branched chain fatty acid; 3-Hydroxyisovaleryl-CoA; (S)-3-Hydroxyisobutyryl-CoA; (S)-3-Hydroxyisobutyrate; (S)-Methylmalonate semialdehyde; Enzyme N6-(lipoyl)lysine; Enzyme N6-(dihydrolipoyl)lysine; 3-Methyl-1-hydroxybutyl-ThPP; [Dihydrolipoyllysine-residue (2-methylpropanoyl)transferase] S-(3-methylbutanoyl)dihydrolipoyllysine; 2-Methyl-1-hydroxypropyl-ThPP; [Dihydrolipoyllysine-residue (2-methylpropanoyl)transferase] S-(2-methylpropanoyl)dihydrolipoyllysine; 2-Methyl-1-hydroxybutyl-ThPP; [Dihydrolipoyllysine-residue (2-methylpropanoyl)transferase] S-(2-methylbutanoyl)dihydrolipoyllysine; (S)-2-Methylbutanoyl-CoA; 3-Hydroxyisovalerate

Related pathways:
  Citrate cycle (TCA cycle); Pyrimidine metabolism; Valine, leucine and isoleucine biosynthesis; Propanoate metabolism; Terpenoid backbone biosynthesis
